One subsystem of AGORA2 Cutibacterium acnes HL072PA1, a genome-scale metabolic model of Cutibacterium acnes HL072PA1, version 2.01: 462 reactions and 118 genes (part 2 of 3).

155. L-cysteine reversible transport via proton symport
   L-cysteine [extracellular space] + H+ [extracellular space] <-> L-cysteine [cytosol] + H+ [cytosol]

156. transport of D-Glucuronate Deaminated Amiodarone Glucuronide (M14)
   Deaminated Amiodarone Glucuronide (M14) [extracellular space] -> Deaminated Amiodarone Glucuronide (M14) [cytosol]
   Genes: 765074.3.1878_58.peg

157. beta-glucuronidase reaction product export Deaminated Amiodarone (M5)
   Deaminated Amiodarone (M5) [cytosol] -> Deaminated Amiodarone (M5) [extracellular space]

158. D-Alanine Transport via Proton Symport
   D-alanine [extracellular space] + H+ [extracellular space] <-> D-alanine [cytosol] + H+ [cytosol]
   Genes: (HMPREF9572_RS06290 or HMPREF9572_RS02985 or HMPREF9572_RS02980 or HMPREF9572_RS08270) or HMPREF9572_RS10680 or (unknown gene and (HMPREF9572_RS06290 or HMPREF9572_RS02985 or HMPREF9572_RS02980 or HMPREF9572_RS08270))

159. transport of D-Glucuronate Diclofenac Acyl Glucuronide
   Diclofenac Acyl Glucuronide [extracellular space] -> Diclofenac Acyl Glucuronide [cytosol]
   Genes: 765074.3.1878_58.peg

160. beta-glucuronidase reaction product export Diclofenac
   Diclofenac [cytosol] -> Diclofenac [extracellular space]

161. transport of D-Glucuronate Di-N-Desethylamiodarone Glucuronide Conjugate (DDEA_Glc)
   Di-N-Desethylamiodarone Glucuronide Conjugate (DDEA_Glc) [extracellular space] -> Di-N-Desethylamiodarone Glucuronide Conjugate (DDEA_Glc) [cytosol]
   Genes: 765074.3.1878_58.peg

162. beta-glucuronidase reaction product export Di-N-Desethylamiodarone (DDEA)
   Di-N-Desethylamiodarone (DDEA) [cytosol] -> Di-N-Desethylamiodarone (DDEA) [extracellular space]

163. transport of D-Glucuronate Desmethylastemozole Glucuronide
   Desmethylastemozole Glucuronide [extracellular space] -> Desmethylastemozole Glucuronide [cytosol]
   Genes: 765074.3.1878_58.peg

164. beta-glucuronidase reaction product export Desmethylastemizole
   Desmethylastemizole [cytosol] -> Desmethylastemizole [extracellular space]

165. Gemcitabine (2,2-difluorodeoxycytidine) Purine nucleoside ABC transporter
   ATP [cytosol] + Gemcitabine [extracellular space] + H2O [cytosol] -> ADP [cytosol] + Gemcitabine [cytosol] + H+ [cytosol] + phosphate [cytosol]

166. 2,2-Difluorodeoxyuridine export
   2,2-Difluorodeoxyuridine [cytosol] -> 2,2-Difluorodeoxyuridine [extracellular space]

167. transport of D-Glucuronate Digoxin 16-Glucuronide
   Digoxin 16-Glucuronide [extracellular space] -> Digoxin 16-Glucuronide [cytosol]
   Genes: 765074.3.1878_58.peg

168. beta-glucuronidase reaction product export Digoxin
   Digoxin [cytosol] -> Digoxin [extracellular space]

169. transport of D-Glucuronate Deleobuvir Glucuronide
   Deleobuvir Glucuronide [extracellular space] -> Deleobuvir Glucuronide [cytosol]
   Genes: 765074.3.1878_58.peg

170. beta-glucuronidase reaction product export Deleobuvir
   Deleobuvir [cytosol] -> Deleobuvir [extracellular space]

171. beta-glucuronidase reaction product export 5-O-Desmethyl Donepezil
   5-O-Desmethyl Donepezil [cytosol] -> 5-O-Desmethyl Donepezil [extracellular space]

172. beta-glucuronidase reaction product export 6-O-Desmethyldonepezil
   6-O-Desmethyldonepezil [cytosol] -> 6-O-Desmethyldonepezil [extracellular space]

173. transport of D-Glucuronate Donepezil Metabolite M11
   Donepezil Metabolite M11 [extracellular space] -> Donepezil Metabolite M11 [cytosol]
   Genes: 765074.3.1878_58.peg

174. transport of D-Glucuronate Donepezil Metabolite M12
   Donepezil Metabolite M12 [extracellular space] -> Donepezil Metabolite M12 [cytosol]
   Genes: 765074.3.1878_58.peg

175. transport of D-Glucuronate Donepezil Metabolite M13
   Donepezil Metabolite M13 [extracellular space] -> Donepezil Metabolite M13 [cytosol]
   Genes: 765074.3.1878_58.peg

176. transport of D-Glucuronate Donepezil Metabolite M14
   Donepezil Metabolite M14 [extracellular space] -> Donepezil Metabolite M14 [cytosol]
   Genes: 765074.3.1878_58.peg

177. beta-glucuronidase reaction product export Donepezil Metabolite M9
   Donepezil Metabolite M9 [cytosol] -> Donepezil Metabolite M9 [extracellular space]

178. transport of D-Glucuronate Etravarine Dihydroxylated Glucuronide
   Etravarine Dihydroxylated Glucuronide [extracellular space] -> Etravarine Dihydroxylated Glucuronide [cytosol]
   Genes: 765074.3.1878_58.peg

179. beta-glucuronidase reaction product export Etravarine Dihydroxylated (M4  M5  M6)
   Etravarine Dihydroxylated (M4, M5, M6) [cytosol] -> Etravarine Dihydroxylated (M4, M5, M6) [extracellular space]

180. transport of D-Glucuronate Dihydroxyvoriconazole Glucuronide
   Dihydroxyvoriconazole Glucuronide [extracellular space] -> Dihydroxyvoriconazole Glucuronide [cytosol]
   Genes: 765074.3.1878_58.peg

181. beta-glucuronidase reaction product export Dihydroxyvoriconazole
   Dihydroxyvoriconazole [cytosol] -> Dihydroxyvoriconazole [extracellular space]

182. Deoxyribose transport via ABC system
   ATP [cytosol] + 2-deoxy-D-ribose [extracellular space] + H2O [cytosol] -> ADP [cytosol] + 2-deoxy-D-ribose [cytosol] + H+ [cytosol] + phosphate [cytosol]
   Genes: HMPREF9572_RS02565 and HMPREF9572_RS02580 and HMPREF9572_RS02575 and HMPREF9572_RS02585

183. d_Serine transport via proton symport
   H+ [extracellular space] + D-serine [extracellular space] <-> H+ [cytosol] + D-serine [cytosol]
   Genes: HMPREF9572_RS06290 or HMPREF9572_RS02985 or HMPREF9572_RS08270 or HMPREF9572_RS02980

184. transport of D-Glucuronate Dextrorphan O-Glucuronide
   Dextrorphan O-Glucuronide [extracellular space] -> Dextrorphan O-Glucuronide [cytosol]
   Genes: 765074.3.1878_58.peg

185. beta-glucuronidase reaction product export Dextrorphan
   Dextrorphan [cytosol] -> Dextrorphan [extracellular space]

186. D-Lactate Transport via Proton Symport
   H+ [extracellular space] + D-lactate [extracellular space] <-> H+ [cytosol] + D-lactate [cytosol]

187. transport of D-Glucuronate Efavirenz Glucuronide
   Efavirenz Glucuronide [extracellular space] -> Efavirenz Glucuronide [cytosol]
   Genes: 765074.3.1878_58.peg

188. beta-glucuronidase reaction product export Efavirenz
   Efavirenz [cytosol] -> Efavirenz [extracellular space]

189. transport of D-Glucuronate Eltrombopag Glucuronide (M2)
   Eltrombopag Glucuronide (M2) [extracellular space] -> Eltrombopag Glucuronide (M2) [cytosol]
   Genes: 765074.3.1878_58.peg

190. transport of D-Glucuronate Eltrombopag M3 (Glucuronide Conjugate)
   Eltrombopag M3 (Glucuronide Conjugate) [extracellular space] -> Eltrombopag M3 (Glucuronide Conjugate) [cytosol]
   Genes: 765074.3.1878_58.peg

191. transport of D-Glucuronate Eltrombopag M4 (Glucuronide Conjugate)
   Eltrombopag M4 (Glucuronide Conjugate) [extracellular space] -> Eltrombopag M4 (Glucuronide Conjugate) [cytosol]
   Genes: 765074.3.1878_58.peg

192. beta-glucuronidase reaction product export Eltrombopag
   Eltrombopag [cytosol] -> Eltrombopag [extracellular space]

193. beta-glucuronidase reaction product export estradiol
   Estradiol c [cytosol] -> Estradiol c [extracellular space]

194. Transport of estradiol-17-glucuronide
   17beta-estradiol 3-glucosiduronic acid [extracellular space] -> 17beta-estradiol 3-glucosiduronic acid [cytosol]
   Genes: 765074.3.1878_58.peg

195. beta-glucuronidase reaction product export estriol
   Estriol c [cytosol] -> Estriol c [extracellular space]

196. beta-glucuronidase reaction product export estrone
   Estrone cytosol [cytosol] -> Estrone cytosol [extracellular space]

197. Transport of Estrone-3-glucuronide
   estrone 3-glucosiduronic acid [extracellular space] -> estrone 3-glucosiduronic acid [cytosol]
   Genes: 765074.3.1878_58.peg

198. transport of D-Glucuronate Ezetimibe Glucuronide
   Ezetimibe Glucuronide [extracellular space] -> Ezetimibe Glucuronide [cytosol]
   Genes: 765074.3.1878_58.peg

199. beta-glucuronidase reaction product export Ezetimibe
   Ezetimibe [cytosol] -> Ezetimibe [extracellular space]

200. iron (II) transport via ABC system
   ATP [cytosol] + Fe2+ [extracellular space] + H2O [cytosol] -> ADP [cytosol] + Fe2+ [cytosol] + H+ [cytosol] + phosphate [cytosol]
   Genes: HMPREF9572_RS08395

201. iron (III) transport via ABC system, EC 3.6.3.30
   ATP [cytosol] + Fe3+ [extracellular space] + H2O [cytosol] -> ADP [cytosol] + Fe3+ [cytosol] + H+ [cytosol] + phosphate [cytosol]

202. iron (III) dicitrate transport via ABC system
   ATP [cytosol] + 2 Citrate [extracellular space] + Fe3+ [extracellular space] + H2O [cytosol] -> ADP [cytosol] + 2 Citrate [cytosol] + Fe3+ [cytosol] + H+ [cytosol] + phosphate [cytosol]
   Genes: HMPREF9572_RS06715 or HMPREF9572_RS10725

203. formate transport via diffusion
   Formate [extracellular space] <-> Formate [cytosol]

204. D-fructose transport via PEP:Pyr PTS
   D-Fructose [extracellular space] + Phosphoenolpyruvate [cytosol] -> D-Fructose 1-phosphate [cytosol] + Pyruvate [cytosol]
   Genes: HMPREF9572_RS01945 and HMPREF9572_RS00970 and unknown gene and (HMPREF9572_RS09165 or HMPREF9572_RS01945) and HMPREF9572_RS01945

205. transport of D-Glucuronate fluvstatin-glucuronide
   fluvstatin-glucuronide [extracellular space] -> fluvstatin-glucuronide [cytosol]
   Genes: 765074.3.1878_58.peg

206. transport of D-Glucuronate des-isopropyl-dihydro-fluvastatin-tetranor-glucuronide
   des-isopropyl-dihydro-fluvastatin-tetranor-glucuronide [extracellular space] -> des-isopropyl-dihydro-fluvastatin-tetranor-glucuronide [cytosol]
   Genes: 765074.3.1878_58.peg

207. beta-glucuronidase reaction product export des-isopropyl-dihydro-fluvastatin-tetranor
   des-isopropyl-dihydro-fluvastatin-tetranor [cytosol] -> des-isopropyl-dihydro-fluvastatin-tetranor [extracellular space]

208. beta-glucuronidase reaction product export fluvastatin
   fluvastatin [cytosol] -> fluvastatin [extracellular space]

209. Galactitol transport via PEP:Pyr PTS
   galactitol [extracellular space] + Phosphoenolpyruvate [cytosol] -> Galactitol 1-phosphate [cytosol] + Pyruvate [cytosol]
   Genes: (HMPREF9572_RS00900 or HMPREF9572_RS02550) and (HMPREF9572_RS00945 or HMPREF9572_RS00895) and HMPREF9572_RS02545 and unknown gene and HMPREF9572_RS00970

210. D-galactose transport via ABC system, EC 3.6.3.17
   ATP [cytosol] + D-Galactose [extracellular space] + H2O [cytosol] -> ADP [cytosol] + D-Galactose [cytosol] + H+ [cytosol] + phosphate [cytosol]

211. Galactose Transport (Uniport)
   D-Galactose [extracellular space] <-> D-Galactose [cytosol]

212. D-Galactose Transport via Proton Symport
   D-Galactose [extracellular space] + 2 H+ [extracellular space] -> D-Galactose [cytosol] + 2 H+ [cytosol]
   Genes: HMPREF9572_RS03910

213. D-glucosamine transport via PEP:Pyr PTS
   D-Glucosamine [extracellular space] + Phosphoenolpyruvate [cytosol] -> D-Glucosamine 6-phosphate [cytosol] + Pyruvate [cytosol]
   Genes: unknown gene and HMPREF9572_RS00970

214. Glycoaldehydye reversible transport
   glycolaldehyde [extracellular space] <-> glycolaldehyde [cytosol]

215. transport of D-Glucuronate glucuronide-conjugate of 3-methoxy-acetaminophen
   glucuronide-conjugate of 3-methoxy-acetaminophen [extracellular space] -> glucuronide-conjugate of 3-methoxy-acetaminophen [cytosol]
   Genes: 765074.3.1878_58.peg

216. glucuronate transport in via proton symport
   D-glucuronate [extracellular space] + H+ [extracellular space] <-> D-glucuronate [cytosol] + H+ [cytosol]

217. D-glucose transport via PEP:Pyr PTS
   D-glucose [extracellular space] + Phosphoenolpyruvate [cytosol] -> D-Glucose 6-phosphate [cytosol] + Pyruvate [cytosol]
   Genes: unknown genes and HMPREF9572_RS01225) or (HMPREF9572_RS01225 and unknown gene and HMPREF9572_RS00970 and unknown genes

218. D-glucose transport in via proton symport
   D-glucose [extracellular space] + H+ [extracellular space] -> D-glucose [cytosol] + H+ [cytosol]
   Genes: HMPREF9572_RS03910

219. transport of D-Glucuronate Galantamine Glucuronide
   Galantamine Glucuronide [extracellular space] -> Galantamine Glucuronide [cytosol]
   Genes: 765074.3.1878_58.peg

220. beta-glucuronidase reaction product export Galantamine
   Galantamine [cytosol] -> Galantamine [extracellular space]

221. Glycyl-L-asparagine transport via ABC system
   ATP [cytosol] + Glycyl-L-asparagine [extracellular space] + H2O [cytosol] -> ADP [cytosol] + Glycyl-L-asparagine [cytosol] + H+ [cytosol] + phosphate [cytosol]
   Genes: HMPREF9572_RS10275 or (HMPREF9572_RS10270 or HMPREF9572_RS03610) or HMPREF9572_RS07535 or HMPREF9572_RS10255

222. Glycyl-L-aspartate transport via ABC system
   ATP [cytosol] + Glycyl-L-aspartate [extracellular space] + H2O [cytosol] -> ADP [cytosol] + Glycyl-L-aspartate [cytosol] + H+ [cytosol] + phosphate [cytosol]
   Genes: HMPREF9572_RS10275 or (HMPREF9572_RS10270 or HMPREF9572_RS03610) or HMPREF9572_RS07535 or HMPREF9572_RS10255

223. Glycine betaine transport via ABC system
   ATP [cytosol] + glycine betaine [extracellular space] + H2O [cytosol] -> ADP [cytosol] + glycine betaine [cytosol] + H+ [cytosol] + phosphate [cytosol]
   Genes: (HMPREF9572_RS00730 or HMPREF9572_RS07615) or HMPREF9572_RS00745 or HMPREF9572_RS00740

224. sn-Glycerol 3-phosphate transport via ABC system, EC 3.6.3.20
   ATP [cytosol] + Glycerol 3-phosphate [extracellular space] + H2O [cytosol] -> ADP [cytosol] + Glycerol 3-phosphate [cytosol] + H+ [cytosol] + phosphate [cytosol]
   Genes: HMPREF9572_RS00785

225. Gly-Cys ABC transporter
   ATP [cytosol] + Gly-Cys [extracellular space] + H2O [cytosol] -> ADP [cytosol] + Gly-Cys [cytosol] + H+ [cytosol] + phosphate [cytosol]
   Genes: HMPREF9572_RS10275 or (HMPREF9572_RS03610 or HMPREF9572_RS10270) or HMPREF9572_RS07535 or HMPREF9572_RS10255

226. Glycerol Transport via Channel
   Glycerol [cytosol] <-> Glycerol [extracellular space]
   Genes: HMPREF9572_RS02880

227. Glycyl-L-glutamine transport via ABC system
   ATP [cytosol] + Glycyl-L-glutamine [extracellular space] + H2O [cytosol] -> ADP [cytosol] + Glycyl-L-glutamine [cytosol] + H+ [cytosol] + phosphate [cytosol]
   Genes: HMPREF9572_RS10275 or (HMPREF9572_RS03610 or HMPREF9572_RS10270) or HMPREF9572_RS07535 or HMPREF9572_RS10255

228. Glycyl-L-glutamate transport via ABC system
   ATP [cytosol] + Glycyl-L-glutamate [extracellular space] + H2O [cytosol] -> ADP [cytosol] + Glycyl-L-glutamate [cytosol] + H+ [cytosol] + phosphate [cytosol]
   Genes: HMPREF9572_RS10275 or (HMPREF9572_RS10270 or HMPREF9572_RS03610) or HMPREF9572_RS07535 or HMPREF9572_RS10255

229. Transport of Glycylleucine by the Apical Pept1 Amino Acid Transporters
   Glycylleucine [extracellular space] + H+ [extracellular space] -> Glycylleucine [cytosol] + H+ [cytosol]
   Genes: HMPREF9572_RS10275 or (HMPREF9572_RS10270 or HMPREF9572_RS03610) or HMPREF9572_RS07535 or HMPREF9572_RS10255

230. Glycyl-L-methionine transport via ABC system
   ATP [cytosol] + Glycyl-L-methionine [extracellular space] + H2O [cytosol] -> ADP [cytosol] + Glycyl-L-methionine [cytosol] + H+ [cytosol] + phosphate [cytosol]
   Genes: HMPREF9572_RS10275 or (HMPREF9572_RS10270 or HMPREF9572_RS03610) or HMPREF9572_RS07535 or HMPREF9572_RS10255

231. Glycyl-L-phenylalanine transport via ABC system
   ATP [cytosol] + Glycylphenylalanine [extracellular space] + H2O [cytosol] -> ADP [cytosol] + Glycylphenylalanine [cytosol] + H+ [cytosol] + phosphate [cytosol]
   Genes: HMPREF9572_RS10275 or (HMPREF9572_RS10270 or HMPREF9572_RS03610) or HMPREF9572_RS07535 or HMPREF9572_RS10255

232. Glycyl-L-proline transport via ABC system
   ATP [cytosol] + Glycylproline [extracellular space] + H2O [cytosol] -> ADP [cytosol] + Glycylproline [cytosol] + H+ [cytosol] + phosphate [cytosol]
   Genes: HMPREF9572_RS10275 or (HMPREF9572_RS10270 or HMPREF9572_RS03610) or HMPREF9572_RS07535 or HMPREF9572_RS10255

233. Glycyl-L-tyrosine transport via ABC system
   ATP [cytosol] + Glycyl-L-tyrosine [extracellular space] + H2O [cytosol] -> ADP [cytosol] + Glycyl-L-tyrosine [cytosol] + H+ [cytosol] + phosphate [cytosol]
   Genes: HMPREF9572_RS10275 or (HMPREF9572_RS10270 or HMPREF9572_RS03610) or HMPREF9572_RS07535 or HMPREF9572_RS10255

234. Glycine Reversible Transport via Proton Symport
   Glycine [extracellular space] + H+ [extracellular space] <-> Glycine [cytosol] + H+ [cytosol]
   Genes: 765074.3.1106_7.peg or 765074.3.1828_7.peg or 765074.3.1829_7.peg or 765074.3.674_7.peg

235. transport of D-Glucuronate Gemfibrozil 1-O-Beta-Glucuronide
   Gemfibrozil 1-O-Beta-Glucuronide [extracellular space] -> Gemfibrozil 1-O-Beta-Glucuronide [cytosol]
   Genes: 765074.3.1878_58.peg

236. transport of D-Glucuronate M3 Glucuronide
   M3 Glucuronide [extracellular space] -> M3 Glucuronide [cytosol]
   Genes: 765074.3.1878_58.peg

237. beta-glucuronidase reaction product export Gemfibrozil M3 (Benzoic Acid Metabolite)
   Gemfibrozil M3 (Benzoic Acid Metabolite) [cytosol] -> Gemfibrozil M3 (Benzoic Acid Metabolite) [extracellular space]

238. transport of D-Glucuronate M2 Glucuronide
   M2 Glucuronide [extracellular space] -> M2 Glucuronide [cytosol]
   Genes: 765074.3.1878_58.peg

239. beta-glucuronidase reaction product export Gemfibrozil M2 (Benzyl Alcohol Metabolite)
   Gemfibrozil M2 (Benzyl Alcohol Metabolite) [cytosol] -> Gemfibrozil M2 (Benzyl Alcohol Metabolite) [extracellular space]

240. transport of D-Glucuronate M1 Glucuronide
   M1 Glucuronide [extracellular space] -> M1 Glucuronide [cytosol]
   Genes: 765074.3.1878_58.peg

241. beta-glucuronidase reaction product export Gemfibrozil M1 (4-Ring Hydroxylated Metabolite)
   Gemfibrozil M1 (4-Ring Hydroxylated Metabolite) [cytosol] -> Gemfibrozil M1 (4-Ring Hydroxylated Metabolite) [extracellular space]

242. beta-glucuronidase reaction product export Gemfibrozil
   Gemfibrozil [cytosol] -> Gemfibrozil [extracellular space]

243. transport of D-Glucuronate glucuronide-thiomethyl-acetaminophen conjugate
   glucuronide-thiomethyl-acetaminophen conjugate [extracellular space] -> glucuronide-thiomethyl-acetaminophen conjugate [cytosol]
   Genes: 765074.3.1878_58.peg

244. H2O Transport via Diffusion
   H2O [extracellular space] <-> H2O [cytosol]

245. Heme transport via ABC system, EC 3.6.3.41
   ATP [cytosol] + H2O [cytosol] + Protoheme [extracellular space] -> ADP [cytosol] + H+ [cytosol] + Protoheme [cytosol] + phosphate [cytosol]

246. Mercury (Hg+2) ABC transporter
   ATP [cytosol] + H2O [cytosol] + Hg2+ [cytosol] -> ADP [cytosol] + H+ [cytosol] + Hg2+ [extracellular space] + phosphate [cytosol]
   Genes: HMPREF9572_RS09120 or HMPREF9572_RS06550

247. Hydroxymethylpyrimidine transport via ABC
   4-Amino-5-hydroxymethyl-2-methylpyrimidine [extracellular space] + ATP [cytosol] + H2O [cytosol] -> 4-Amino-5-hydroxymethyl-2-methylpyrimidine [cytosol] + ADP [cytosol] + H+ [cytosol] + phosphate [cytosol]
   Genes: 765074.3.2074_29_28.peg or 765074.3.2074_29_28.peg

248. transport of D-Glucuronate Hesperetin 3 7-Diglucuronide
   Hesperetin 3,7-Diglucuronide [extracellular space] -> Hesperetin 3,7-Diglucuronide [cytosol]
   Genes: 765074.3.1878_58.peg

249. transport of D-Glucuronate Hesperetin 3-O-Glucuronide 7-Sulfate
   Hesperetin 3-O-Glucuronide 7-Sulfate [extracellular space] -> Hesperetin 3-O-Glucuronide 7-Sulfate [cytosol]
   Genes: 765074.3.1878_58.peg

250. beta-glucuronidase reaction product export Hesperetin 3-O-Sulfate
   Hesperetin 3-O-Sulfate [cytosol] -> Hesperetin 3-O-Sulfate [extracellular space]

251. transport of D-Glucuronate Hesperetin 7-O-Glucuronide 3-Sulfate
   Hesperetin 7-O-Glucuronide 3-Sulfate [extracellular space] -> Hesperetin 7-O-Glucuronide 3-Sulfate [cytosol]
   Genes: 765074.3.1878_58.peg

252. beta-glucuronidase reaction product export Hesperetin 7-O-Sulfate
   Hesperetin 7-O-Sulfate [cytosol] -> Hesperetin 7-O-Sulfate [extracellular space]

253. beta-glucuronidase reaction product export Hesperetin
   Hesperetin [cytosol] -> Hesperetin [extracellular space]

254. Hypoxanthine Transport
   Hypoxanthine [extracellular space] <-> Hypoxanthine [cytosol]
   Genes: HMPREF9572_RS00375

255. transport of D-Glucuronate ibuprofen acyl glucuronide
   ibuprofen acyl glucuronide [extracellular space] -> ibuprofen acyl glucuronide [cytosol]
   Genes: 765074.3.1878_58.peg

256. beta-glucuronidase reaction product export ibuprofen-S
   ibuprofen-S [cytosol] -> ibuprofen-S [extracellular space]

257. L-isoleucine reversible transport via proton symport
   H+ [extracellular space] + L-isoleucine [extracellular space] <-> H+ [cytosol] + L-isoleucine [cytosol]
   Genes: HMPREF9572_RS09690

258. Transport of L-Isoleucine  via Sodium Symport
   L-isoleucine [extracellular space] + Sodium [extracellular space] -> L-isoleucine [cytosol] + Sodium [cytosol]
   Genes: 765074.3.375_27.peg

259. transport of D-Glucuronate Indomethacin Glucuronide
   Indomethacin Glucuronide [extracellular space] -> Indomethacin Glucuronide [cytosol]
   Genes: 765074.3.1878_58.peg

260. beta-glucuronidase reaction product export Indomethacin
   Indomethacin [cytosol] -> Indomethacin [extracellular space]

261. Indole transport via proton symport, reversible
   H+ [extracellular space] + Indole [extracellular space] <-> H+ [cytosol] + Indole [cytosol]

262. Transport of Inositol via Proton Symport, EC 2.6.1.42
   H+ [extracellular space] + myo-inositol [extracellular space] <-> H+ [cytosol] + myo-inositol [cytosol]
   Genes: HMPREF9572_RS00450

263. transport of D-Glucuronate Indanyl Glucuronide M1
   Indanyl Glucuronide M1 [extracellular space] -> Indanyl Glucuronide M1 [cytosol]
   Genes: 765074.3.1878_58.peg

264. beta-glucuronidase reaction product export Indinavir
   Indinavir [cytosol] -> Indinavir [extracellular space]

265. transport of D-Glucuronate Isosorbide 5-Mononitrate 2-Beta-D-Glucuronide
   Isosorbide 5-Mononitrate 2-Beta-D-Glucuronide [extracellular space] -> Isosorbide 5-Mononitrate 2-Beta-D-Glucuronide [cytosol]
   Genes: 765074.3.1878_58.peg

266. beta-glucuronidase reaction product export Isosorbide 5-Mononitrate
   Isosorbide 5-Mononitrate [cytosol] -> Isosorbide 5-Mononitrate [extracellular space]

267. transport of D-Glucuronate Ketoprofen Glucuronide
   Ketoprofen Glucuronide [extracellular space] -> Ketoprofen Glucuronide [cytosol]
   Genes: 765074.3.1878_58.peg

268. beta-glucuronidase reaction product export Ketoprofen (2-(3-Benzoylphenyl)Propionic Acid)
   Ketoprofen (2-(3-Benzoylphenyl)Propionic Acid) [cytosol] -> Ketoprofen (2-(3-Benzoylphenyl)Propionic Acid) [extracellular space]

269. Lactulose transport via proton symport
   H+ [extracellular space] + Lactulose [extracellular space] <-> H+ [cytosol] + Lactulose [cytosol]

270. L-leucine reversible transport via proton symport
   H+ [extracellular space] + L-leucine [extracellular space] <-> H+ [cytosol] + L-leucine [cytosol]
   Genes: HMPREF9572_RS09690

271. Transport of L-Leucine via Sodium Symport
   L-leucine [extracellular space] + Sodium [extracellular space] -> L-leucine [cytosol] + Sodium [cytosol]
   Genes: 765074.3.375_27.peg

272. beta-glucuronidase reaction product export Losartan-E3174/ losartan-M6
   Losartan-E3174/ losartan-M6 [cytosol] -> Losartan-E3174/ losartan-M6 [extracellular space]

273. transport of D-Glucuronate Losartan-N1-glucuronide
   Losartan-N1-glucuronide [extracellular space] -> Losartan-N1-glucuronide [cytosol]
   Genes: 765074.3.1878_58.peg

274. transport of D-Glucuronate Losartan-M4 (glucuronide derivative)
   Losartan-M4 (glucuronide derivative) [extracellular space] -> Losartan-M4 (glucuronide derivative) [cytosol]
   Genes: 765074.3.1878_58.peg

275. transport of D-Glucuronate Losartan-N2-glucuronide / Losartan-M7
   Losartan-N2-glucuronide / Losartan-M7 [extracellular space] -> Losartan-N2-glucuronide / Losartan-M7 [cytosol]
   Genes: 765074.3.1878_58.peg

276. beta-glucuronidase reaction product export Losartan
   Losartan [cytosol] -> Losartan [extracellular space]

277. L-Lactate Reversible Transport via Proton Symport
   H+ [extracellular space] + L-lactate [extracellular space] <-> H+ [cytosol] + L-lactate [cytosol]
   Genes: HMPREF9572_RS01835

278. maltohexaose transport via ABC system
   ATP [cytosol] + H2O [cytosol] + Maltohexaose [extracellular space] -> ADP [cytosol] + H+ [cytosol] + Maltohexaose [cytosol] + phosphate [cytosol]
   Genes: (HMPREF9572_RS11345 or HMPREF9572_RS07965) or (HMPREF9572_RS00760 or HMPREF9572_RS11340 or HMPREF9572_RS07970 or HMPREF9572_RS07975) or (HMPREF9572_RS11350 or HMPREF9572_RS07960)

279. Maltotriose transport via ABC system, EC 3.6.3
   ATP [cytosol] + H2O [cytosol] + maltotriose [extracellular space] -> ADP [cytosol] + H+ [cytosol] + maltotriose [cytosol] + phosphate [cytosol]
   Genes: unknown gene and (HMPREF9572_RS07960 or HMPREF9572_RS11350) and (HMPREF9572_RS07965 or HMPREF9572_RS11345) and (HMPREF9572_RS07975 or HMPREF9572_RS11340 or HMPREF9572_RS07970 or HMPREF9572_RS00760)

280. maltose transport via ABC system, EC 3.6.3.19
   ATP [cytosol] + H2O [cytosol] + Maltose [extracellular space] -> ADP [cytosol] + H+ [cytosol] + Maltose [cytosol] + phosphate [cytosol]
   Genes: (HMPREF9572_RS07960 or HMPREF9572_RS11350) and (HMPREF9572_RS07975 or HMPREF9572_RS07970 or HMPREF9572_RS11340 or HMPREF9572_RS00760) and (HMPREF9572_RS07965 or HMPREF9572_RS11345)

281. maltose transport via PEP:Pyr PTS
   Maltose [extracellular space] + Phosphoenolpyruvate [cytosol] -> Maltose 6-phosphate [cytosol] + Pyruvate [cytosol]
   Genes: unknown genes and HMPREF9572_RS00970 and unknown gene

282. mannose transport via ABC transporter
   ATP [cytosol] + H2O [cytosol] + D-Mannose [extracellular space] -> ADP [cytosol] + H+ [cytosol] + D-Mannose [cytosol] + phosphate [cytosol]

283. D-mannose transport via PEP:Pyr PTS
   D-Mannose [extracellular space] + Phosphoenolpyruvate [cytosol] -> D-Mannose 6-phosphate [cytosol] + Pyruvate [cytosol]
   Genes: HMPREF9572_RS00970 and HMPREF9572_RS09160 and HMPREF9572_RS09160 and HMPREF9572_RS09160 and unknown gene

284. transport of D-Glucuronate Midazolam-glucuronide
   Midazolam-Glucuronide [extracellular space] -> Midazolam-Glucuronide [cytosol]
   Genes: 765074.3.1878_58.peg

285. transport of D-Glucuronate Midazolam Glucuronide
   Midazolam Glucuronide [extracellular space] -> Midazolam Glucuronide [cytosol]
   Genes: 765074.3.1878_58.peg

286. beta-glucuronidase reaction product export Midazolam
   Midazolam [cytosol] -> Midazolam [extracellular space]

287. L-methionyl-L-alanine transport via ABC system
   ATP [cytosol] + H2O [cytosol] + L-methionyl-L-alanine [extracellular space] -> ADP [cytosol] + H+ [cytosol] + L-methionyl-L-alanine [cytosol] + phosphate [cytosol]
   Genes: HMPREF9572_RS10275 or (HMPREF9572_RS03610 or HMPREF9572_RS10270) or HMPREF9572_RS07535 or HMPREF9572_RS10255

288. D-methionine transport via ABC system
   ATP [cytosol] + H2O [cytosol] + D-Methionine [extracellular space] -> ADP [cytosol] + H+ [cytosol] + D-Methionine [cytosol] + phosphate [cytosol]
   Genes: HMPREF9572_RS10620 and unknown gene and (WP_002515988.1 or HMPREF9572_RS10610)

289. L-methionine S-oxide transport via ABC system
   ATP [cytosol] + H2O [cytosol] + L-Methionine Sulfoxide [extracellular space] -> ADP [cytosol] + H+ [cytosol] + L-Methionine Sulfoxide [cytosol] + phosphate [cytosol]
   Genes: HMPREF9572_RS10620 and unknown gene and (HMPREF9572_RS10610 or WP_002515988.1)

290. L-methionine R-oxide transport via ABC system
   ATP [cytosol] + H2O [cytosol] + L-methionine-R-sulfoxide [extracellular space] -> ADP [cytosol] + H+ [cytosol] + L-methionine-R-sulfoxide [cytosol] + phosphate [cytosol]
   Genes: (HMPREF9572_RS10610 or WP_002515988.1) and unknown gene and HMPREF9572_RS10620

291. L-methionine transport via ABC system
   ATP [cytosol] + H2O [cytosol] + L-methionine [extracellular space] -> ADP [cytosol] + H+ [cytosol] + L-methionine [cytosol] + phosphate [cytosol]
   Genes: 765074.3.167_24.peg or 765074.3.168_23.peg or 765074.3.169_25.peg

292. transport of D-Glucuronate Misonidazole Glucuronide
   Misonidazole Glucuronide [extracellular space] -> Misonidazole Glucuronide [cytosol]
   Genes: 765074.3.1878_58.peg

293. beta-glucuronidase reaction product export Misonidazole
   Misonidazole [cytosol] -> Misonidazole [extracellular space]

294. Menaquinone Secretion/ Uptake (Menaquinone 8)
   Menaquinone 8 [cytosol] <-> Menaquinone 8 [extracellular space]

295. mannitol transport via PEP:Pyr PTS
   D-Mannitol [extracellular space] + Phosphoenolpyruvate [cytosol] -> D-Mannitol 1-phosphate [cytosol] + Pyruvate [cytosol]
   Genes: HMPREF9572_RS00970 and unknown genes

296. manganese transport in via proton symport
   H+ [extracellular space] + Mn2+ [extracellular space] -> H+ [cytosol] + Mn2+ [cytosol]
   Genes: HMPREF9572_RS09710

297. transport of D-Glucuronate Morphine 3-Glucuronide
   Morphine 3-Glucuronide [extracellular space] -> Morphine 3-Glucuronide [cytosol]
   Genes: 765074.3.1878_58.peg

298. transport of D-Glucuronate Morphine 6-Glucuronide
   Morphine 6-Glucuronide [extracellular space] -> Morphine 6-Glucuronide [cytosol]
   Genes: 765074.3.1878_58.peg

299. beta-glucuronidase reaction product export Morphine
   Morphine [cytosol] -> Morphine [extracellular space]

300. transport of D-Glucuronate Metronidazole Beta-D-Glucuronide
   Metronidazole Beta-D-Glucuronide [extracellular space] -> Metronidazole Beta-D-Glucuronide [cytosol]
   Genes: 765074.3.1878_58.peg

301. beta-glucuronidase reaction product export Metronidazole
   Metronidazole [cytosol] -> Metronidazole [extracellular space]

Subsystem: Transport, extracellular